Reactions with no subsystem in Saccharomyces cerevisiae S288C (part 50 of 132)
Subsystem of modelSCE_EST (edkerk/pcSecYeastSpecies), a genome-scale metabolic model of Saccharomyces cerevisiae S288C. It holds 21264 reactions and 874 genes.

9914. r_YDL174C_subunit_degradation
   763 H2O + 763 ATP + YDL174C_subunit -> 763 H+ + 763 phosphate + 34 L-glutamate + 16 L-methionine + 39 L-alanine + 12 L-glutamine + 763 ADP + 45 L-aspartate + 36 L-glycine + 24 L-arginine + 30 L-asparagine + 41 L-serine + 12 L-cysteine + 16 L-histidine + 35 L-isoleucine + 28 L-proline + 38 L-threonine + 7 L-tryptophan + 15 L-tyrosine + 50 L-leucine + 50 L-lysine + 19 L-phenylalanine + 41 L-valine  (cytoplasm)

9915. r_YDL178W_subunit_degradation
   689 H2O + 689 ATP + YDL178W_subunit -> 689 H+ + 689 phosphate + 39 L-glutamate + 14 L-methionine + 26 L-alanine + 15 L-glutamine + 689 ADP + 29 L-aspartate + 42 L-glycine + 20 L-arginine + 32 L-asparagine + 46 L-serine + 3 L-cysteine + 11 L-histidine + 27 L-isoleucine + 20 L-proline + 17 L-threonine + 3 L-tryptophan + 27 L-tyrosine + 55 L-leucine + 39 L-lysine + 20 L-phenylalanine + 46 L-valine  (cytoplasm)

9916. r_YDL198C_subunit_degradation
   390 H2O + 390 ATP + YDL198C_subunit -> 390 H+ + 390 phosphate + 11 L-glutamate + 5 L-methionine + 23 L-alanine + 9 L-glutamine + 390 ADP + 11 L-aspartate + 28 L-glycine + 16 L-arginine + 16 L-asparagine + 23 L-serine + L-cysteine + 5 L-histidine + 19 L-isoleucine + 13 L-proline + 15 L-threonine + 3 L-tryptophan + 8 L-tyrosine + 35 L-leucine + 25 L-lysine + 22 L-phenylalanine + 13 L-valine  (cytoplasm)

9917. r_YDL205C_subunit_degradation
   425 H2O + 425 ATP + YDL205C_subunit -> 425 H+ + 425 phosphate + 25 L-glutamate + 13 L-methionine + 16 L-alanine + 10 L-glutamine + 425 ADP + 25 L-aspartate + 25 L-glycine + 15 L-arginine + 7 L-asparagine + 18 L-serine + 8 L-cysteine + 8 L-histidine + 25 L-isoleucine + 13 L-proline + 16 L-threonine + L-tryptophan + 10 L-tyrosine + 39 L-leucine + 30 L-lysine + 7 L-phenylalanine + 17 L-valine  (cytoplasm)

9918. r_YDL215C_subunit_degradation
   1419 H2O + 1419 ATP + YDL215C_subunit -> 1419 H+ + 1419 phosphate + 66 L-glutamate + 15 L-methionine + 47 L-alanine + 39 L-glutamine + 1419 ADP + 78 L-aspartate + 57 L-glycine + 38 L-arginine + 83 L-asparagine + 89 L-serine + 10 L-cysteine + 23 L-histidine + 86 L-isoleucine + 39 L-proline + 49 L-threonine + 7 L-tryptophan + 43 L-tyrosine + 117 L-leucine + 80 L-lysine + 66 L-phenylalanine + 61 L-valine  (cytoplasm)

9919. r_YDL236W_subunit_degradation
   405 H2O + 405 ATP + YDL236W_subunit -> 405 H+ + 405 phosphate + 15 L-glutamate + 7 L-methionine + 16 L-alanine + 12 L-glutamine + 405 ADP + 21 L-aspartate + 28 L-glycine + 10 L-arginine + 15 L-asparagine + 23 L-serine + 5 L-cysteine + 3 L-histidine + 17 L-isoleucine + 11 L-proline + 19 L-threonine + 2 L-tryptophan + 13 L-tyrosine + 36 L-leucine + 24 L-lysine + 18 L-phenylalanine + 18 L-valine  (cytoplasm)

9920. r_YDR009W_subunit_degradation
   676 H2O + 676 ATP + YDR009W_subunit -> 676 H+ + 676 phosphate + 30 L-glutamate + 11 L-methionine + 45 L-alanine + 16 L-glutamine + 676 ADP + 29 L-aspartate + 28 L-glycine + 25 L-arginine + 30 L-asparagine + 38 L-serine + 12 L-cysteine + 13 L-histidine + 26 L-isoleucine + 23 L-proline + 32 L-threonine + 3 L-tryptophan + 20 L-tyrosine + 45 L-leucine + 31 L-lysine + 30 L-phenylalanine + 34 L-valine  (cytoplasm)

9921. r_YDR019C_subunit_degradation
   520 H2O + 520 ATP + YDR019C_subunit -> 520 H+ + 520 phosphate + 22 L-glutamate + 9 L-methionine + 27 L-alanine + 16 L-glutamine + 520 ADP + 20 L-aspartate + 33 L-glycine + 14 L-arginine + 20 L-asparagine + 24 L-serine + 3 L-cysteine + 11 L-histidine + 20 L-isoleucine + 18 L-proline + 23 L-threonine + 4 L-tryptophan + 15 L-tyrosine + 43 L-leucine + 34 L-lysine + 17 L-phenylalanine + 28 L-valine  (cytoplasm)

9922. r_YDR035W_subunit_degradation
   481 H2O + 481 ATP + YDR035W_subunit -> 481 H+ + 481 phosphate + 25 L-glutamate + 9 L-methionine + 23 L-alanine + 12 L-glutamine + 481 ADP + 28 L-aspartate + 33 L-glycine + 20 L-arginine + 19 L-asparagine + 22 L-serine + 8 L-cysteine + 7 L-histidine + 29 L-isoleucine + 14 L-proline + 17 L-threonine + 3 L-tryptophan + 7 L-tyrosine + 35 L-leucine + 33 L-lysine + 12 L-phenylalanine + 15 L-valine  (cytoplasm)

9923. r_YDR036C_subunit_degradation
   650 H2O + 650 ATP + YDR036C_subunit -> 650 H+ + 650 phosphate + 31 L-glutamate + 16 L-methionine + 34 L-alanine + 20 L-glutamine + 650 ADP + 21 L-aspartate + 22 L-glycine + 21 L-arginine + 33 L-asparagine + 40 L-serine + 8 L-cysteine + 6 L-histidine + 27 L-isoleucine + 24 L-proline + 41 L-threonine + 4 L-tryptophan + 17 L-tyrosine + 46 L-leucine + 36 L-lysine + 26 L-phenylalanine + 28 L-valine  (cytoplasm)

9924. r_YDR058C_subunit_degradation
   423 H2O + 423 ATP + YDR058C_subunit -> 423 H+ + 423 phosphate + 13 L-glutamate + 9 L-methionine + 10 L-alanine + 7 L-glutamine + 423 ADP + 24 L-aspartate + 16 L-glycine + 10 L-arginine + 24 L-asparagine + 24 L-serine + 8 L-cysteine + 7 L-histidine + 25 L-isoleucine + 13 L-proline + 18 L-threonine + 6 L-tryptophan + 15 L-tyrosine + 29 L-leucine + 32 L-lysine + 16 L-phenylalanine + 21 L-valine  (cytoplasm)

9925. r_YDR098C_subunit_degradation
   325 H2O + 325 ATP + YDR098C_subunit -> 325 H+ + 325 phosphate + 31 L-glutamate + 5 L-methionine + 13 L-alanine + 12 L-glutamine + 325 ADP + 16 L-aspartate + 12 L-glycine + 6 L-arginine + 15 L-asparagine + 23 L-serine + 3 L-cysteine + 6 L-histidine + 17 L-isoleucine + 11 L-proline + 11 L-threonine + 2 L-tryptophan + 5 L-tyrosine + 22 L-leucine + 13 L-lysine + 15 L-phenylalanine + 13 L-valine  (cytoplasm)

9926. r_YDR105C_SP_degradation
   27 H2O + 27 ATP + YDR105C_sp -> 27 H+ + 27 phosphate + 2 L-methionine + 3 L-alanine + 27 ADP + 3 L-glycine + 4 L-serine + L-cysteine + L-isoleucine + L-proline + L-leucine + 2 L-phenylalanine + 3 L-valine  (cytoplasm)

9927. r_YDR148C_subunit_degradation
   601 H2O + 601 ATP + YDR148C_subunit -> 601 H+ + 601 phosphate + 42 L-glutamate + 14 L-methionine + 43 L-alanine + 10 L-glutamine + 601 ADP + 18 L-aspartate + 27 L-glycine + 22 L-arginine + 18 L-asparagine + 39 L-serine + L-cysteine + 4 L-histidine + 22 L-isoleucine + 26 L-proline + 39 L-threonine + L-tryptophan + 8 L-tyrosine + 35 L-leucine + 43 L-lysine + 15 L-phenylalanine + 37 L-valine  (cytoplasm)

9928. r_YDR173C_subunit_degradation
   461 H2O + 461 ATP + YDR173C_subunit -> 461 H+ + 461 phosphate + 28 L-glutamate + 10 L-methionine + 15 L-alanine + 9 L-glutamine + 461 ADP + 43 L-aspartate + 21 L-glycine + 16 L-arginine + 16 L-asparagine + 32 L-serine + 2 L-cysteine + 5 L-histidine + 19 L-isoleucine + 11 L-proline + 16 L-threonine + 2 L-tryptophan + 14 L-tyrosine + 41 L-leucine + 28 L-lysine + 14 L-phenylalanine + 14 L-valine  (cytoplasm)

9929. r_YDR178W_subunit_degradation
   235 H2O + 235 ATP + YDR178W_subunit -> 235 H+ + 235 phosphate + 9 L-glutamate + 11 L-methionine + 12 L-alanine + 3 L-glutamine + 235 ADP + 6 L-aspartate + 13 L-glycine + 6 L-arginine + 5 L-asparagine + 16 L-serine + 2 L-cysteine + 3 L-histidine + 7 L-isoleucine + 11 L-proline + 13 L-threonine + 3 L-tryptophan + 10 L-tyrosine + 17 L-leucine + 13 L-lysine + 9 L-phenylalanine + 13 L-valine  (cytoplasm)

9930. r_YDR191W_subunit_degradation
   481 H2O + 481 ATP + YDR191W_subunit -> 481 H+ + 481 phosphate + 17 L-glutamate + 10 L-methionine + 14 L-alanine + 12 L-glutamine + 481 ADP + 22 L-aspartate + 21 L-glycine + 24 L-arginine + 22 L-asparagine + 29 L-serine + 10 L-cysteine + 10 L-histidine + 20 L-isoleucine + 23 L-proline + 16 L-threonine + 10 L-tyrosine + 40 L-leucine + 29 L-lysine + 16 L-phenylalanine + 26 L-valine  (cytoplasm)

9931. r_YDR204W_subunit_degradation
   435 H2O + 435 ATP + YDR204W_subunit -> 435 H+ + 435 phosphate + 24 L-glutamate + 12 L-methionine + 29 L-alanine + 8 L-glutamine + 435 ADP + 12 L-aspartate + 16 L-glycine + 28 L-arginine + 15 L-asparagine + 11 L-serine + 3 L-cysteine + 9 L-histidine + 22 L-isoleucine + 20 L-proline + 19 L-threonine + 4 L-tryptophan + 15 L-tyrosine + 43 L-leucine + 24 L-lysine + 9 L-phenylalanine + 13 L-valine  (cytoplasm)

9932. r_YDR208W_subunit_degradation
   1012 H2O + 1012 ATP + YDR208W_subunit -> 1012 H+ + 1012 phosphate + 34 L-glutamate + 17 L-methionine + 30 L-alanine + 27 L-glutamine + 1012 ADP + 53 L-aspartate + 25 L-glycine + 46 L-arginine + 58 L-asparagine + 84 L-serine + 4 L-cysteine + 35 L-histidine + 48 L-isoleucine + 44 L-proline + 56 L-threonine + 3 L-tryptophan + 31 L-tyrosine + 66 L-leucine + 61 L-lysine + 28 L-phenylalanine + 30 L-valine  (cytoplasm)

9933. r_YDR231C_subunit_degradation
   266 H2O + 266 ATP + YDR231C_subunit -> 266 H+ + 266 phosphate + 11 L-glutamate + 7 L-methionine + 14 L-alanine + 21 L-glutamine + 266 ADP + 10 L-aspartate + 9 L-glycine + 8 L-arginine + 8 L-asparagine + 22 L-serine + 2 L-cysteine + 3 L-histidine + 9 L-isoleucine + 10 L-proline + 8 L-threonine + 10 L-tryptophan + 3 L-tyrosine + 17 L-leucine + 21 L-lysine + 9 L-phenylalanine + 4 L-valine  (cytoplasm)

9934. r_YDR232W_subunit_degradation
   712 H2O + 712 ATP + YDR232W_subunit -> 712 H+ + 712 phosphate + 25 L-glutamate + 10 L-methionine + 63 L-alanine + 18 L-glutamine + 712 ADP + 31 L-aspartate + 40 L-glycine + 22 L-arginine + 28 L-asparagine + 42 L-serine + 6 L-cysteine + 22 L-histidine + 32 L-isoleucine + 21 L-proline + 33 L-threonine + 4 L-tryptophan + 15 L-tyrosine + 49 L-leucine + 33 L-lysine + 20 L-phenylalanine + 35 L-valine  (cytoplasm)

9935. r_YDR234W_subunit_degradation
   900 H2O + 900 ATP + YDR234W_subunit -> 900 H+ + 900 phosphate + 41 L-glutamate + 10 L-methionine + 60 L-alanine + 25 L-glutamine + 900 ADP + 33 L-aspartate + 58 L-glycine + 20 L-arginine + 39 L-asparagine + 50 L-serine + 9 L-cysteine + 16 L-histidine + 46 L-isoleucine + 34 L-proline + 39 L-threonine + 11 L-tryptophan + 17 L-tyrosine + 62 L-leucine + 53 L-lysine + 19 L-phenylalanine + 52 L-valine  (cytoplasm)

9936. r_YDR236C_subunit_degradation
   283 H2O + 283 ATP + YDR236C_subunit -> 283 H+ + 283 phosphate + 9 L-glutamate + 5 L-methionine + 10 L-alanine + 8 L-glutamine + 283 ADP + 16 L-aspartate + 16 L-glycine + 9 L-arginine + 14 L-asparagine + 6 L-serine + 2 L-cysteine + 4 L-histidine + 17 L-isoleucine + 14 L-proline + 17 L-threonine + L-tryptophan + 10 L-tyrosine + 22 L-leucine + 9 L-lysine + 13 L-phenylalanine + 17 L-valine  (cytoplasm)

9937. r_YDR256C_subunit_degradation
   669 H2O + 669 ATP + YDR256C_subunit -> 669 H+ + 669 phosphate + 23 L-glutamate + 9 L-methionine + 35 L-alanine + 33 L-glutamine + 669 ADP + 31 L-aspartate + 34 L-glycine + 26 L-arginine + 37 L-asparagine + 29 L-serine + 5 L-cysteine + 17 L-histidine + 27 L-isoleucine + 33 L-proline + 30 L-threonine + 8 L-tryptophan + 23 L-tyrosine + 27 L-leucine + 27 L-lysine + 30 L-phenylalanine + 32 L-valine  (cytoplasm)

9938. r_YDR261C_SP_degradation
   28 H2O + 28 ATP + YDR261C_sp -> 28 H+ + 28 phosphate + L-methionine + L-alanine + L-glutamine + 28 ADP + L-glycine + 3 L-serine + L-cysteine + L-proline + L-threonine + 4 L-leucine + 2 L-lysine + 5 L-phenylalanine + L-valine  (cytoplasm)

9939. r_YDR268W_subunit_degradation
   492 H2O + 492 ATP + YDR268W_subunit -> 492 H+ + 492 phosphate + 22 L-glutamate + 11 L-methionine + 23 L-alanine + 15 L-glutamine + 492 ADP + 22 L-aspartate + 17 L-glycine + 17 L-arginine + 18 L-asparagine + 33 L-serine + 2 L-cysteine + 12 L-histidine + 23 L-isoleucine + 17 L-proline + 17 L-threonine + 4 L-tryptophan + 12 L-tyrosine + 35 L-leucine + 35 L-lysine + 16 L-phenylalanine + 29 L-valine  (cytoplasm)

9940. r_YDR284C_SP_degradation
   27 H2O + 27 ATP + YDR284C_sp -> 27 H+ + 27 phosphate + L-glutamate + L-methionine + L-alanine + 27 ADP + L-aspartate + L-glycine + 2 L-arginine + 2 L-asparagine + L-serine + 2 L-isoleucine + L-proline + L-threonine + L-tryptophan + L-leucine + 2 L-lysine + 2 L-phenylalanine + L-valine  (cytoplasm)

9941. r_YDR298C_subunit_degradation
   275 H2O + 275 ATP + YDR298C_subunit -> 275 H+ + 275 phosphate + 11 L-glutamate + 2 L-methionine + 21 L-alanine + 5 L-glutamine + 275 ADP + 10 L-aspartate + 13 L-glycine + 7 L-arginine + 13 L-asparagine + 20 L-serine + L-cysteine + 3 L-histidine + 10 L-isoleucine + 8 L-proline + 9 L-threonine + 3 L-tyrosine + 28 L-leucine + 23 L-lysine + 8 L-phenylalanine + 18 L-valine  (cytoplasm)

9942. r_YDR315C_subunit_degradation
   365 H2O + 365 ATP + YDR315C_subunit -> 365 H+ + 365 phosphate + 10 L-glutamate + 6 L-methionine + 7 L-alanine + 7 L-glutamine + 365 ADP + 20 L-aspartate + 8 L-glycine + 8 L-arginine + 27 L-asparagine + 15 L-serine + 9 L-cysteine + 9 L-histidine + 27 L-isoleucine + 10 L-proline + 18 L-threonine + 7 L-tryptophan + 15 L-tyrosine + 35 L-leucine + 24 L-lysine + 8 L-phenylalanine + 12 L-valine  (cytoplasm)

9943. r_YDR322C_A_subunit_degradation
   124 H2O + 124 ATP + YDR322C_A_subunit -> 124 H+ + 124 phosphate + 11 L-glutamate + 3 L-methionine + 9 L-alanine + 2 L-glutamine + 124 ADP + 4 L-aspartate + 3 L-glycine + 3 L-arginine + 7 L-asparagine + 5 L-serine + L-cysteine + L-histidine + 3 L-isoleucine + 4 L-proline + 3 L-threonine + 3 L-tyrosine + 11 L-leucine + 11 L-lysine + 5 L-phenylalanine + 8 L-valine  (cytoplasm)

9944. r_YDR352W_SP_degradation
   27 H2O + 27 ATP + YDR352W_sp -> 27 H+ + 27 phosphate + L-methionine + 27 ADP + 2 L-glycine + 2 L-asparagine + 5 L-serine + 2 L-cysteine + L-isoleucine + L-proline + L-threonine + L-tryptophan + 2 L-leucine + 2 L-phenylalanine + L-valine  (cytoplasm)

9945. r_YDR354W_subunit_degradation
   494 H2O + 494 ATP + YDR354W_subunit -> 494 H+ + 494 phosphate + 22 L-glutamate + 7 L-methionine + 25 L-alanine + 7 L-glutamine + 494 ADP + 19 L-aspartate + 29 L-glycine + 6 L-arginine + 14 L-asparagine + 38 L-serine + 5 L-cysteine + 17 L-histidine + 22 L-isoleucine + 19 L-proline + 21 L-threonine + 4 L-tryptophan + 11 L-tyrosine + 49 L-leucine + 28 L-lysine + 13 L-phenylalanine + 25 L-valine  (cytoplasm)

9946. r_YDR367W_SP_degradation
   27 H2O + 27 ATP + YDR367W_sp -> 27 H+ + 27 phosphate + 2 L-methionine + L-alanine + 27 ADP + L-glycine + L-arginine + 3 L-serine + 2 L-proline + L-threonine + L-tyrosine + 6 L-leucine + L-lysine + 2 L-phenylalanine  (cytoplasm)

9947. r_YDR371W_SP_degradation
   44 H2O + 44 ATP + YDR371W_sp -> 44 H+ + 44 phosphate + L-glutamate + 2 L-methionine + L-alanine + L-glutamine + 44 ADP + L-glycine + L-arginine + 5 L-serine + L-cysteine + 3 L-histidine + 6 L-isoleucine + L-threonine + L-tyrosine + 6 L-leucine + L-lysine + L-phenylalanine + 2 L-valine  (cytoplasm)

9948. r_YDR376W_subunit_degradation
   640 H2O + 640 ATP + YDR376W_subunit -> 640 H+ + 640 phosphate + 32 L-glutamate + 7 L-methionine + 18 L-alanine + 11 L-glutamine + 640 ADP + 30 L-aspartate + 34 L-glycine + 26 L-arginine + 30 L-asparagine + 41 L-serine + 5 L-cysteine + 10 L-histidine + 35 L-isoleucine + 22 L-proline + 23 L-threonine + 10 L-tryptophan + 14 L-tyrosine + 45 L-leucine + 45 L-lysine + 27 L-phenylalanine + 29 L-valine  (cytoplasm)

9949. r_YDR377W_subunit_degradation
   131 H2O + 131 ATP + YDR377W_subunit -> 131 H+ + 131 phosphate + 3 L-glutamate + 3 L-methionine + 13 L-alanine + L-glutamine + 131 ADP + 2 L-aspartate + 7 L-glycine + 5 L-arginine + 5 L-asparagine + 7 L-serine + 6 L-histidine + 7 L-isoleucine + 7 L-proline + 2 L-threonine + L-tryptophan + 6 L-tyrosine + 6 L-leucine + 10 L-lysine + 6 L-phenylalanine + 5 L-valine  (cytoplasm)

9950. r_YDR408C_subunit_degradation
   278 H2O + 278 ATP + YDR408C_subunit -> 278 H+ + 278 phosphate + 17 L-glutamate + 4 L-methionine + 21 L-alanine + 12 L-glutamine + 278 ADP + 10 L-aspartate + 13 L-glycine + 6 L-arginine + 6 L-asparagine + 12 L-serine + 5 L-cysteine + 7 L-histidine + 17 L-isoleucine + 9 L-proline + 9 L-threonine + 2 L-tryptophan + 6 L-tyrosine + 23 L-leucine + 17 L-lysine + 3 L-phenylalanine + 16 L-valine  (cytoplasm)

9951. r_YDR437W_SP_degradation
   27 H2O + 27 ATP + YDR437W_sp -> 27 H+ + 27 phosphate + L-glutamate + 2 L-methionine + L-glutamine + 27 ADP + 2 L-serine + 2 L-isoleucine + 3 L-threonine + L-tryptophan + 4 L-tyrosine + 2 L-leucine + L-lysine + L-phenylalanine + L-valine  (cytoplasm)

9952. r_YDR440W_subunit_degradation
   756 H2O + 756 ATP + YDR440W_subunit -> 756 H+ + 756 phosphate + 32 L-glutamate + 11 L-methionine + 20 L-alanine + 22 L-glutamine + 756 ADP + 36 L-aspartate + 28 L-glycine + 29 L-arginine + 41 L-asparagine + 58 L-serine + 10 L-cysteine + 10 L-histidine + 38 L-isoleucine + 27 L-proline + 33 L-threonine + 2 L-tryptophan + 25 L-tyrosine + 53 L-leucine + 56 L-lysine + 22 L-phenylalanine + 30 L-valine  (cytoplasm)

9953. r_YDR452W_SP_degradation
   27 H2O + 27 ATP + YDR452W_sp -> 27 H+ + 27 phosphate + L-glutamate + 2 L-methionine + 27 ADP + L-glycine + 2 L-arginine + L-asparagine + 4 L-serine + L-proline + 4 L-lysine + 5 L-valine  (cytoplasm)

9954. r_YDR454C_subunit_degradation
   243 H2O + 243 ATP + YDR454C_subunit -> 243 H+ + 243 phosphate + 15 L-glutamate + 4 L-methionine + 15 L-alanine + 4 L-glutamine + 243 ADP + 11 L-aspartate + 13 L-glycine + 7 L-arginine + 8 L-asparagine + 19 L-serine + L-cysteine + L-histidine + 11 L-isoleucine + 7 L-proline + 10 L-threonine + L-tryptophan + 6 L-tyrosine + 12 L-leucine + 19 L-lysine + 11 L-phenylalanine + 13 L-valine  (cytoplasm)

9955. r_YDR456W_SP_degradation
   27 H2O + 27 ATP + YDR456W_sp -> 27 H+ + 27 phosphate + L-methionine + 3 L-alanine + 27 ADP + L-arginine + L-asparagine + L-serine + L-isoleucine + 2 L-threonine + 5 L-leucine + 3 L-lysine + L-phenylalanine + 2 L-valine  (cytoplasm)

9956. r_YDR483W_SP_degradation
   27 H2O + 27 ATP + YDR483W_sp -> 27 H+ + 27 phosphate + L-methionine + 3 L-alanine + 27 ADP + L-glycine + 2 L-arginine + L-serine + 2 L-isoleucine + L-threonine + 4 L-leucine + L-lysine + 2 L-phenylalanine + 3 L-valine  (cytoplasm)

9957. r_YDR487C_subunit_degradation
   270 H2O + 270 ATP + YDR487C_subunit -> 270 H+ + 270 phosphate + 11 L-glutamate + 9 L-methionine + 19 L-alanine + 8 L-glutamine + 270 ADP + 17 L-aspartate + 17 L-glycine + 10 L-arginine + 7 L-asparagine + 13 L-serine + 6 L-cysteine + 7 L-histidine + 12 L-isoleucine + 8 L-proline + 14 L-threonine + 3 L-tyrosine + 18 L-leucine + 11 L-lysine + 7 L-phenylalanine + 12 L-valine  (cytoplasm)

9958. r_YDR503C_SP_degradation
   27 H2O + 27 ATP + YDR503C_sp -> 27 H+ + 27 phosphate + 2 L-glutamate + 2 L-methionine + L-alanine + L-glutamine + 27 ADP + L-aspartate + L-serine + L-histidine + L-isoleucine + 4 L-tyrosine + L-leucine + 3 L-lysine + 2 L-phenylalanine + L-valine  (cytoplasm)

9959. r_YDR508C_subunit_degradation
   861 H2O + 861 ATP + YDR508C_subunit -> 861 H+ + 861 phosphate + 35 L-glutamate + 20 L-methionine + 54 L-alanine + 21 L-glutamine + 861 ADP + 26 L-aspartate + 53 L-glycine + 27 L-arginine + 29 L-asparagine + 55 L-serine + 13 L-cysteine + 10 L-histidine + 50 L-isoleucine + 24 L-proline + 27 L-threonine + 13 L-tryptophan + 26 L-tyrosine + 57 L-leucine + 36 L-lysine + 38 L-phenylalanine + 50 L-valine  (cytoplasm)

9960. r_YDR513W_SP_degradation
   27 H2O + 27 ATP + YDR513W_sp -> 27 H+ + 27 phosphate + L-glutamate + L-methionine + L-alanine + 27 ADP + L-aspartate + 2 L-asparagine + 2 L-serine + 5 L-isoleucine + 2 L-threonine + 2 L-leucine + 3 L-phenylalanine + L-valine  (cytoplasm)

9961. r_YDR529C_subunit_degradation
   165 H2O + 165 ATP + YDR529C_subunit -> 165 H+ + 165 phosphate + 12 L-glutamate + 3 L-methionine + 13 L-alanine + 5 L-glutamine + 165 ADP + 7 L-aspartate + 3 L-glycine + 7 L-arginine + 5 L-asparagine + 6 L-serine + L-cysteine + 3 L-histidine + 11 L-isoleucine + 8 L-proline + 4 L-threonine + L-tryptophan + 6 L-tyrosine + 16 L-leucine + 9 L-lysine + 3 L-phenylalanine + 5 L-valine  (cytoplasm)

9962. r_YDR530C_subunit_degradation
   422 H2O + 422 ATP + YDR530C_subunit -> 422 H+ + 422 phosphate + 21 L-glutamate + 9 L-methionine + 16 L-alanine + 15 L-glutamine + 422 ADP + 26 L-aspartate + 12 L-glycine + 5 L-arginine + 17 L-asparagine + 22 L-serine + 8 L-cysteine + 12 L-histidine + 7 L-isoleucine + 22 L-proline + 19 L-threonine + 3 L-tryptophan + 10 L-tyrosine + 38 L-leucine + 28 L-lysine + 15 L-phenylalanine + 21 L-valine  (cytoplasm)

9963. r_YDR538W_subunit_degradation
   314 H2O + 314 ATP + YDR538W_subunit -> 314 H+ + 314 phosphate + 11 L-glutamate + 6 L-methionine + 19 L-alanine + 3 L-glutamine + 314 ADP + 9 L-aspartate + 13 L-glycine + 16 L-arginine + 4 L-asparagine + 21 L-serine + 4 L-cysteine + 7 L-histidine + 19 L-isoleucine + 14 L-proline + 22 L-threonine + 3 L-tryptophan + 3 L-tyrosine + 26 L-leucine + 14 L-lysine + 12 L-phenylalanine + 17 L-valine  (cytoplasm)

9964. r_YEL004W_SP_degradation
   27 H2O + 27 ATP + YEL004W_sp -> 27 H+ + 27 phosphate + L-methionine + 2 L-alanine + 27 ADP + 2 L-glycine + 2 L-asparagine + 2 L-serine + 2 L-cysteine + L-isoleucine + L-threonine + L-tryptophan + 2 L-leucine + L-lysine + 2 L-phenylalanine + 2 L-valine  (cytoplasm)

9965. r_YEL006W_subunit_degradation
   435 H2O + 435 ATP + YEL006W_subunit -> 435 H+ + 435 phosphate + 8 L-glutamate + 10 L-methionine + 30 L-alanine + 15 L-glutamine + 435 ADP + 10 L-aspartate + 22 L-glycine + 12 L-arginine + 17 L-asparagine + 26 L-serine + 2 L-cysteine + 6 L-histidine + 19 L-isoleucine + 14 L-proline + 30 L-threonine + L-tryptophan + 17 L-tyrosine + 35 L-leucine + 22 L-lysine + 19 L-phenylalanine + 21 L-valine  (cytoplasm)

9966. r_YEL017C_A_SP_degradation
   27 H2O + 27 ATP + YEL017C_A_sp -> 27 H+ + 27 phosphate + 2 L-methionine + L-alanine + 27 ADP + 3 L-glycine + L-serine + L-cysteine + 2 L-isoleucine + L-proline + L-threonine + 5 L-leucine + L-phenylalanine + 3 L-valine  (cytoplasm)

9967. r_YEL027W_SP_degradation
   27 H2O + 27 ATP + YEL027W_sp -> 27 H+ + 27 phosphate + L-glutamate + L-methionine + 4 L-alanine + 27 ADP + 2 L-glycine + L-serine + 2 L-cysteine + 2 L-isoleucine + 2 L-proline + L-threonine + L-tyrosine + L-leucine + 2 L-phenylalanine + L-valine  (cytoplasm)

9968. r_YEL039C_subunit_degradation
   146 H2O + 146 ATP + YEL039C_subunit -> 146 H+ + 146 phosphate + 6 L-glutamate + 5 L-methionine + 8 L-alanine + 3 L-glutamine + 146 ADP + 5 L-aspartate + 12 L-glycine + 3 L-arginine + 7 L-asparagine + 6 L-serine + 2 L-cysteine + 3 L-histidine + 5 L-isoleucine + 5 L-proline + 9 L-threonine + L-tryptophan + 5 L-tyrosine + 5 L-leucine + 17 L-lysine + 4 L-phenylalanine + 3 L-valine  (cytoplasm)

9969. r_YEL042W_SP_degradation
   27 H2O + 27 ATP + YEL042W_sp -> 27 H+ + 27 phosphate + 2 L-methionine + 4 L-alanine + 27 ADP + L-glycine + 2 L-arginine + L-asparagine + 4 L-isoleucine + L-proline + L-tyrosine + L-leucine + 3 L-phenylalanine + L-valine  (cytoplasm)

9970. r_YEL058W_subunit_degradation
   724 H2O + 724 ATP + YEL058W_subunit -> 724 H+ + 724 phosphate + 32 L-glutamate + 11 L-methionine + 41 L-alanine + 21 L-glutamine + 724 ADP + 39 L-aspartate + 31 L-glycine + 20 L-arginine + 20 L-asparagine + 43 L-serine + 12 L-cysteine + 15 L-histidine + 25 L-isoleucine + 19 L-proline + 37 L-threonine + 3 L-tryptophan + 22 L-tyrosine + 61 L-leucine + 37 L-lysine + 26 L-phenylalanine + 43 L-valine  (cytoplasm)

9971. r_YER014W_subunit_degradation
   700 H2O + 700 ATP + YER014W_subunit -> 700 H+ + 700 phosphate + 22 L-glutamate + 15 L-methionine + 23 L-alanine + 16 L-glutamine + 700 ADP + 33 L-aspartate + 46 L-glycine + 24 L-arginine + 37 L-asparagine + 38 L-serine + 7 L-cysteine + 7 L-histidine + 32 L-isoleucine + 27 L-proline + 31 L-threonine + 4 L-tryptophan + 15 L-tyrosine + 61 L-leucine + 48 L-lysine + 20 L-phenylalanine + 34 L-valine  (cytoplasm)

9972. r_YER037W_subunit_degradation
   417 H2O + 417 ATP + YER037W_subunit -> 417 H+ + 417 phosphate + 25 L-glutamate + 7 L-methionine + 11 L-alanine + 19 L-glutamine + 417 ADP + 26 L-aspartate + 11 L-glycine + 11 L-arginine + 18 L-asparagine + 22 L-serine + 3 L-cysteine + 7 L-histidine + 28 L-isoleucine + 12 L-proline + 10 L-threonine + 4 L-tryptophan + 15 L-tyrosine + 34 L-leucine + 29 L-lysine + 17 L-phenylalanine + 13 L-valine  (cytoplasm)

9973. r_YER042W_subunit_degradation
   239 H2O + 239 ATP + YER042W_subunit -> 239 H+ + 239 phosphate + 12 L-glutamate + 4 L-methionine + 10 L-alanine + 6 L-glutamine + 239 ADP + 14 L-aspartate + 11 L-glycine + 7 L-arginine + 7 L-asparagine + 13 L-serine + 5 L-cysteine + 5 L-histidine + 10 L-isoleucine + 9 L-proline + 11 L-threonine + 3 L-tryptophan + 12 L-tyrosine + 13 L-leucine + 18 L-lysine + 7 L-phenylalanine + 8 L-valine  (cytoplasm)

9974. r_YER053C_subunit_degradation
   390 H2O + 390 ATP + YER053C_subunit -> 390 H+ + 390 phosphate + 12 L-glutamate + 13 L-methionine + 20 L-alanine + 13 L-glutamine + 390 ADP + 5 L-aspartate + 26 L-glycine + 7 L-arginine + 10 L-asparagine + 22 L-serine + 8 L-cysteine + 3 L-histidine + 20 L-isoleucine + 13 L-proline + 19 L-threonine + 6 L-tryptophan + 18 L-tyrosine + 23 L-leucine + 27 L-lysine + 15 L-phenylalanine + 21 L-valine  (cytoplasm)

9975. r_YER061C_subunit_degradation
   574 H2O + 574 ATP + YER061C_subunit -> 574 H+ + 574 phosphate + 19 L-glutamate + 9 L-methionine + 34 L-alanine + 8 L-glutamine + 574 ADP + 19 L-aspartate + 38 L-glycine + 18 L-arginine + 35 L-asparagine + 44 L-serine + 10 L-cysteine + 11 L-histidine + 33 L-isoleucine + 18 L-proline + 28 L-threonine + 2 L-tryptophan + 9 L-tyrosine + 49 L-leucine + 24 L-lysine + 17 L-phenylalanine + 18 L-valine  (cytoplasm)

9976. r_YER069W_subunit_degradation
   1121 H2O + 1121 ATP + YER069W_subunit -> 1121 H+ + 1121 phosphate + 48 L-glutamate + 10 L-methionine + 67 L-alanine + 28 L-glutamine + 1121 ADP + 45 L-aspartate + 62 L-glycine + 36 L-arginine + 48 L-asparagine + 76 L-serine + 8 L-cysteine + 15 L-histidine + 64 L-isoleucine + 34 L-proline + 42 L-threonine + 8 L-tryptophan + 33 L-tyrosine + 79 L-leucine + 62 L-lysine + 30 L-phenylalanine + 69 L-valine  (cytoplasm)

9977. r_YER073W_subunit_degradation
   676 H2O + 676 ATP + YER073W_subunit -> 676 H+ + 676 phosphate + 30 L-glutamate + 9 L-methionine + 50 L-alanine + 16 L-glutamine + 676 ADP + 28 L-aspartate + 42 L-glycine + 20 L-arginine + 23 L-asparagine + 32 L-serine + 6 L-cysteine + 8 L-histidine + 33 L-isoleucine + 22 L-proline + 33 L-threonine + 6 L-tryptophan + 15 L-tyrosine + 35 L-leucine + 41 L-lysine + 24 L-phenylalanine + 48 L-valine  (cytoplasm)

9978. r_YER086W_subunit_degradation
   748 H2O + 748 ATP + YER086W_subunit -> 748 H+ + 748 phosphate + 34 L-glutamate + 11 L-methionine + 41 L-alanine + 23 L-glutamine + 748 ADP + 27 L-aspartate + 41 L-glycine + 32 L-arginine + 26 L-asparagine + 40 L-serine + 5 L-cysteine + 18 L-histidine + 34 L-isoleucine + 27 L-proline + 30 L-threonine + L-tryptophan + 20 L-tyrosine + 55 L-leucine + 34 L-lysine + 23 L-phenylalanine + 55 L-valine  (cytoplasm)

9979. r_YER087W_subunit_degradation
   748 H2O + 748 ATP + YER087W_subunit -> 748 H+ + 748 phosphate + 37 L-glutamate + 17 L-methionine + 24 L-alanine + 22 L-glutamine + 748 ADP + 41 L-aspartate + 36 L-glycine + 28 L-arginine + 35 L-asparagine + 45 L-serine + 15 L-cysteine + 13 L-histidine + 38 L-isoleucine + 20 L-proline + 22 L-threonine + 10 L-tryptophan + 18 L-tyrosine + 56 L-leucine + 50 L-lysine + 23 L-phenylalanine + 27 L-valine  (cytoplasm)

9980. r_YER119C_SP_degradation
   27 H2O + 27 ATP + YER119C_sp -> 27 H+ + 27 phosphate + L-methionine + 3 L-alanine + 27 ADP + 3 L-glycine + L-arginine + 2 L-serine + L-cysteine + L-histidine + 2 L-isoleucine + 2 L-threonine + 3 L-leucine + 2 L-valine  (cytoplasm)

9981. r_YER141W_subunit_degradation
   631 H2O + 631 ATP + YER141W_subunit -> 631 H+ + 631 phosphate + 22 L-glutamate + 17 L-methionine + 36 L-alanine + 15 L-glutamine + 631 ADP + 9 L-aspartate + 31 L-glycine + 27 L-arginine + 16 L-asparagine + 42 L-serine + 3 L-cysteine + 10 L-histidine + 30 L-isoleucine + 22 L-proline + 30 L-threonine + 15 L-tryptophan + 10 L-tyrosine + 61 L-leucine + 35 L-lysine + 23 L-phenylalanine + 33 L-valine  (cytoplasm)

9982. r_YER152C_subunit_degradation
   575 H2O + 575 ATP + YER152C_subunit -> 575 H+ + 575 phosphate + 25 L-glutamate + 14 L-methionine + 32 L-alanine + 13 L-glutamine + 575 ADP + 22 L-aspartate + 31 L-glycine + 24 L-arginine + 26 L-asparagine + 34 L-serine + 6 L-cysteine + 10 L-histidine + 34 L-isoleucine + 23 L-proline + 33 L-threonine + 3 L-tryptophan + 20 L-tyrosine + 40 L-leucine + 19 L-lysine + 20 L-phenylalanine + 15 L-valine  (cytoplasm)

9983. r_YER163C_subunit_degradation
   301 H2O + 301 ATP + YER163C_subunit -> 301 H+ + 301 phosphate + 21 L-glutamate + 4 L-methionine + 16 L-alanine + 8 L-glutamine + 301 ADP + 9 L-aspartate + 15 L-glycine + 14 L-arginine + 12 L-asparagine + 12 L-serine + 11 L-histidine + 16 L-isoleucine + 14 L-proline + 16 L-threonine + 2 L-tryptophan + 14 L-tyrosine + 20 L-leucine + 8 L-lysine + 4 L-phenylalanine + 17 L-valine  (cytoplasm)

9984. r_YER170W_subunit_degradation
   292 H2O + 292 ATP + YER170W_subunit -> 292 H+ + 292 phosphate + 14 L-glutamate + 3 L-methionine + 12 L-alanine + 9 L-glutamine + 292 ADP + 14 L-aspartate + 15 L-glycine + 13 L-arginine + 6 L-asparagine + 17 L-serine + 3 L-histidine + 14 L-isoleucine + 13 L-proline + 17 L-threonine + 2 L-tryptophan + 8 L-tyrosine + 34 L-leucine + 18 L-lysine + 5 L-phenylalanine + 9 L-valine  (cytoplasm)

9985. r_YER174C_subunit_degradation
   317 H2O + 317 ATP + YER174C_subunit -> 317 H+ + 317 phosphate + 26 L-glutamate + 5 L-methionine + 18 L-alanine + 15 L-glutamine + 317 ADP + 16 L-aspartate + 10 L-glycine + 8 L-arginine + 9 L-asparagine + 22 L-serine + 2 L-cysteine + 3 L-histidine + 17 L-isoleucine + 11 L-proline + 10 L-threonine + 2 L-tryptophan + 4 L-tyrosine + 19 L-leucine + 16 L-lysine + 16 L-phenylalanine + 16 L-valine  (cytoplasm)

9986. r_YER178W_subunit_degradation
   546 H2O + 546 ATP + YER178W_subunit -> 546 H+ + 546 phosphate + 26 L-glutamate + 18 L-methionine + 40 L-alanine + 14 L-glutamine + 546 ADP + 22 L-aspartate + 39 L-glycine + 22 L-arginine + 10 L-asparagine + 28 L-serine + 7 L-cysteine + 8 L-histidine + 20 L-isoleucine + 18 L-proline + 24 L-threonine + 3 L-tryptophan + 21 L-tyrosine + 33 L-leucine + 29 L-lysine + 16 L-phenylalanine + 23 L-valine  (cytoplasm)

9987. r_YER183C_subunit_degradation
   274 H2O + 274 ATP + YER183C_subunit -> 274 H+ + 274 phosphate + 13 L-glutamate + 9 L-methionine + 12 L-alanine + 11 L-glutamine + 274 ADP + 14 L-aspartate + 13 L-glycine + 12 L-arginine + 3 L-asparagine + 14 L-serine + 5 L-cysteine + 12 L-histidine + 16 L-isoleucine + 10 L-proline + 7 L-threonine + L-tryptophan + 7 L-tyrosine + 19 L-leucine + 13 L-lysine + 8 L-phenylalanine + 13 L-valine  (cytoplasm)

9988. r_YFL001W_subunit_degradation
   574 H2O + 574 ATP + YFL001W_subunit -> 574 H+ + 574 phosphate + 28 L-glutamate + 12 L-methionine + 25 L-alanine + 13 L-glutamine + 574 ADP + 23 L-aspartate + 16 L-glycine + 25 L-arginine + 30 L-asparagine + 28 L-serine + 9 L-cysteine + 8 L-histidine + 28 L-isoleucine + 20 L-proline + 25 L-threonine + 4 L-tryptophan + 16 L-tyrosine + 36 L-leucine + 44 L-lysine + 22 L-phenylalanine + 31 L-valine  (cytoplasm)

9989. r_YFL017C_subunit_degradation
   206 H2O + 206 ATP + YFL017C_subunit -> 206 H+ + 206 phosphate + 14 L-glutamate + 6 L-methionine + 5 L-alanine + 6 L-glutamine + 206 ADP + 10 L-aspartate + 13 L-glycine + 5 L-arginine + 8 L-asparagine + 5 L-serine + 4 L-cysteine + 2 L-histidine + 17 L-isoleucine + 3 L-proline + 11 L-threonine + 2 L-tryptophan + 7 L-tyrosine + 12 L-leucine + 14 L-lysine + 5 L-phenylalanine + 11 L-valine  (cytoplasm)

9990. r_YFL030W_subunit_degradation
   500 H2O + 500 ATP + YFL030W_subunit -> 500 H+ + 500 phosphate + 15 L-glutamate + 8 L-methionine + 33 L-alanine + 11 L-glutamine + 500 ADP + 21 L-aspartate + 27 L-glycine + 13 L-arginine + 14 L-asparagine + 38 L-serine + 6 L-cysteine + 10 L-histidine + 23 L-isoleucine + 18 L-proline + 20 L-threonine + 5 L-tryptophan + 10 L-tyrosine + 37 L-leucine + 25 L-lysine + 19 L-phenylalanine + 33 L-valine  (cytoplasm)

9991. r_YFR033C_subunit_degradation
   191 H2O + 191 ATP + YFR033C_subunit -> 191 H+ + 191 phosphate + 36 L-glutamate + 3 L-methionine + 10 L-alanine + 8 L-glutamine + 191 ADP + 22 L-aspartate + 6 L-glycine + 3 L-arginine + 3 L-asparagine + 2 L-cysteine + 7 L-histidine + 2 L-isoleucine + 3 L-proline + 5 L-threonine + L-tryptophan + 4 L-tyrosine + 11 L-leucine + 9 L-lysine + 4 L-phenylalanine + 9 L-valine  (cytoplasm)

9992. r_YGL022W_SP_degradation
   27 H2O + 27 ATP + YGL022W_sp -> 27 H+ + 27 phosphate + L-methionine + L-glutamine + 27 ADP + L-aspartate + L-glycine + L-arginine + 3 L-serine + L-cysteine + 2 L-isoleucine + L-threonine + 3 L-leucine + L-lysine + 2 L-phenylalanine + 3 L-valine  (cytoplasm)

9993. r_YGL026C_subunit_degradation
   919 H2O + 919 ATP + YGL026C_subunit -> 919 H+ + 919 phosphate + 42 L-glutamate + 12 L-methionine + 64 L-alanine + 27 L-glutamine + 919 ADP + 40 L-aspartate + 66 L-glycine + 28 L-arginine + 26 L-asparagine + 43 L-serine + 7 L-cysteine + 19 L-histidine + 34 L-isoleucine + 31 L-proline + 46 L-threonine + 5 L-tryptophan + 19 L-tyrosine + 62 L-leucine + 44 L-lysine + 32 L-phenylalanine + 61 L-valine  (cytoplasm)

9994. r_YGL027C_SP_degradation
   27 H2O + 27 ATP + YGL027C_sp -> 27 H+ + 27 phosphate + 2 L-methionine + 27 ADP + 3 L-serine + 3 L-isoleucine + 2 L-threonine + L-tryptophan + 4 L-leucine + 3 L-lysine + 2 L-phenylalanine + L-valine  (cytoplasm)

9995. r_YGL038C_SP_degradation
   27 H2O + 27 ATP + YGL038C_sp -> 27 H+ + 27 phosphate + L-methionine + L-alanine + 27 ADP + 2 L-arginine + 3 L-serine + L-histidine + 2 L-isoleucine + 3 L-threonine + 2 L-leucine + 3 L-lysine + 3 L-valine  (cytoplasm)

9996. r_YGL040C_subunit_degradation
   444 H2O + 444 ATP + YGL040C_subunit -> 444 H+ + 444 phosphate + 19 L-glutamate + 7 L-methionine + 34 L-alanine + 6 L-glutamine + 444 ADP + 24 L-aspartate + 26 L-glycine + 21 L-arginine + 13 L-asparagine + 19 L-serine + 9 L-cysteine + 9 L-histidine + 26 L-isoleucine + 20 L-proline + 13 L-threonine + 2 L-tryptophan + 14 L-tyrosine + 34 L-leucine + 15 L-lysine + 14 L-phenylalanine + 18 L-valine  (cytoplasm)

9997. r_YGL063W_subunit_degradation
   481 H2O + 481 ATP + YGL063W_subunit -> 481 H+ + 481 phosphate + 20 L-glutamate + 10 L-methionine + 27 L-alanine + 18 L-glutamine + 481 ADP + 15 L-aspartate + 26 L-glycine + 28 L-arginine + 16 L-asparagine + 21 L-serine + 11 L-cysteine + 11 L-histidine + 20 L-isoleucine + 21 L-proline + 17 L-threonine + 5 L-tryptophan + 14 L-tyrosine + 40 L-leucine + 16 L-lysine + 15 L-phenylalanine + 20 L-valine  (cytoplasm)

9998. r_YGL080W_subunit_degradation
   169 H2O + 169 ATP + YGL080W_subunit -> 169 H+ + 169 phosphate + 7 L-glutamate + 4 L-methionine + 10 L-alanine + 6 L-glutamine + 169 ADP + 4 L-aspartate + 7 L-glycine + 3 L-arginine + 4 L-asparagine + 7 L-serine + L-cysteine + 2 L-histidine + 7 L-isoleucine + 6 L-proline + 11 L-threonine + 2 L-tryptophan + 9 L-tyrosine + 12 L-leucine + 15 L-lysine + 9 L-phenylalanine + 5 L-valine  (cytoplasm)

9999. r_YGL104C_subunit_degradation
   631 H2O + 631 ATP + YGL104C_subunit -> 631 H+ + 631 phosphate + 13 L-glutamate + 15 L-methionine + 22 L-alanine + 18 L-glutamine + 631 ADP + 12 L-aspartate + 35 L-glycine + 20 L-arginine + 22 L-asparagine + 45 L-serine + 11 L-cysteine + 8 L-histidine + 62 L-isoleucine + 19 L-proline + 25 L-threonine + 10 L-tryptophan + 16 L-tyrosine + 55 L-leucine + 19 L-lysine + 27 L-phenylalanine + 33 L-valine  (cytoplasm)

10000. r_YGL119W_subunit_degradation
   651 H2O + 651 ATP + YGL119W_subunit -> 651 H+ + 651 phosphate + 36 L-glutamate + 18 L-methionine + 35 L-alanine + 15 L-glutamine + 651 ADP + 23 L-aspartate + 26 L-glycine + 30 L-arginine + 22 L-asparagine + 44 L-serine + 6 L-cysteine + 8 L-histidine + 27 L-isoleucine + 18 L-proline + 27 L-threonine + 4 L-tryptophan + 15 L-tyrosine + 55 L-leucine + 46 L-lysine + 22 L-phenylalanine + 25 L-valine  (cytoplasm)

10001. r_YGL125W_subunit_degradation
   780 H2O + 780 ATP + YGL125W_subunit -> 780 H+ + 780 phosphate + 30 L-glutamate + 15 L-methionine + 30 L-alanine + 27 L-glutamine + 780 ADP + 44 L-aspartate + 32 L-glycine + 22 L-arginine + 37 L-asparagine + 40 L-serine + 10 L-cysteine + 17 L-histidine + 52 L-isoleucine + 37 L-proline + 27 L-threonine + 13 L-tryptophan + 25 L-tyrosine + 60 L-leucine + 35 L-lysine + 23 L-phenylalanine + 25 L-valine  (cytoplasm)

10002. r_YGL142C_SP_degradation
   27 H2O + 27 ATP + YGL142C_sp -> 27 H+ + 27 phosphate + L-glutamate + L-methionine + L-alanine + L-glutamine + 27 ADP + L-glycine + 2 L-arginine + 2 L-histidine + 2 L-isoleucine + L-proline + L-threonine + L-tryptophan + L-leucine + 2 L-lysine + 2 L-phenylalanine + 2 L-valine  (cytoplasm)

10003. r_YGL187C_subunit_degradation
   201 H2O + 201 ATP + YGL187C_subunit -> 201 H+ + 201 phosphate + 9 L-glutamate + 4 L-methionine + 7 L-alanine + 5 L-glutamine + 201 ADP + 10 L-aspartate + 13 L-glycine + 8 L-arginine + 5 L-asparagine + 10 L-serine + 4 L-cysteine + 4 L-histidine + 7 L-isoleucine + 11 L-proline + 12 L-threonine + 2 L-tryptophan + 5 L-tyrosine + 16 L-leucine + 10 L-lysine + 3 L-phenylalanine + 11 L-valine  (cytoplasm)

10004. r_YGL191W_subunit_degradation
   167 H2O + 167 ATP + YGL191W_subunit -> 167 H+ + 167 phosphate + 9 L-glutamate + 5 L-methionine + 13 L-alanine + 2 L-glutamine + 167 ADP + 8 L-aspartate + 3 L-glycine + 6 L-arginine + 6 L-asparagine + 7 L-serine + L-cysteine + 7 L-histidine + 4 L-isoleucine + 10 L-proline + 5 L-threonine + 5 L-tryptophan + 3 L-tyrosine + 7 L-leucine + 12 L-lysine + 8 L-phenylalanine + 9 L-valine  (cytoplasm)

10005. r_YGL205W_subunit_degradation
   972 H2O + 972 ATP + YGL205W_subunit -> 972 H+ + 972 phosphate + 29 L-glutamate + 16 L-methionine + 47 L-alanine + 31 L-glutamine + 972 ADP + 55 L-aspartate + 50 L-glycine + 35 L-arginine + 31 L-asparagine + 57 L-serine + 8 L-cysteine + 15 L-histidine + 48 L-isoleucine + 26 L-proline + 46 L-threonine + 9 L-tryptophan + 31 L-tyrosine + 75 L-leucine + 56 L-lysine + 34 L-phenylalanine + 50 L-valine  (cytoplasm)

10006. r_YGL253W_subunit_degradation
   631 H2O + 631 ATP + YGL253W_subunit -> 631 H+ + 631 phosphate + 32 L-glutamate + 14 L-methionine + 34 L-alanine + 22 L-glutamine + 631 ADP + 34 L-aspartate + 41 L-glycine + 19 L-arginine + 19 L-asparagine + 25 L-serine + 4 L-cysteine + 5 L-histidine + 40 L-isoleucine + 29 L-proline + 30 L-threonine + 4 L-tryptophan + 16 L-tyrosine + 35 L-leucine + 35 L-lysine + 24 L-phenylalanine + 25 L-valine  (cytoplasm)